One subsystem of blankName (saracardoso/Metabolic_Models), a genome-scale metabolic model of Homo sapiens: 4034 reactions and 586 genes (part 17 of 21).

3180. Transport of Malonyl Carnitine
   Malonyl Carnitine [extracellular] -> Malonyl Carnitine [cytosol] Closed in the default model.

3181. Transport of Succinyl Carnitine
   Succinyl Carnitine [extracellular] -> Succinyl Carnitine [cytosol] Closed in the default model.

3182. Transport of Tiglyl Carnitine
   Tiglyl Carnitine [extracellular] <-> Tiglyl Carnitine [cytosol]

3183. Transport of Glutaryl Carnitine
   Glutaryl Carnitine [extracellular] <-> Glutaryl Carnitine [cytosol]

3184. Transport of Adipoyl Carnitine
   Adipoyl Carnitine [extracellular] <-> Adipoyl Carnitine [cytosol]

3185. Transport of Octenoyl Carnitine
   Octenoyl Carnitine [extracellular] -> Octenoyl Carnitine [cytosol] Closed in the default model.

3186. Transport of Octanoyl Carnitine
   L-octanoylcarnitine [extracellular] <-> L-octanoylcarnitine [cytosol]

3187. Transport of Suberyl Carnitine
   Suberyl Carnitine [extracellular] <-> Suberyl Carnitine [cytosol]

3188. Transport of Lauroyl Carnitine
   Lauroyl Carnitine [extracellular] -> Lauroyl Carnitine [cytosol] Closed in the default model.

3189. Transport of Dodecenoyl Carnitine
   Dodecenoyl Carnitine [extracellular] -> Dodecenoyl Carnitine [cytosol] Closed in the default model.

3190. Transport of Decadienoyl Carnitine
   Decadienoyl Carnitine [extracellular] -> Decadienoyl Carnitine [cytosol] Closed in the default model.

3191. Transport of Isovaleryl Carnitine
   Isovaleryl Carnitine [extracellular] <-> Isovaleryl Carnitine [cytosol]

3192. Transport of Tetradecadienoyl Carnitine
   Tetradecadienoyl Carnitine [extracellular] -> Tetradecadienoyl Carnitine [cytosol] Closed in the default model.

3193. Transport of Tetradecenoyl Carnitine
   Tetradecenoyl Carnitine [extracellular] -> Tetradecenoyl Carnitine [cytosol] Closed in the default model.

3194. Intracellular Transport for Benzoyl-Glycine
   hippurate [mitochondria] <-> hippurate [cytosol]

3195. Transport of Hippurate (Benzoylglycine), Extracellular
   hippurate [cytosol] <-> hippurate [extracellular]

3196. Transport of Phenylacetylglycine, Mitochondrial
   phenylacetylglycine [mitochondria] -> phenylacetylglycine [cytosol] Closed in the default model.

3197. Transport of phenylacetylglycine
   phenylacetylglycine [cytosol] -> phenylacetylglycine [extracellular]
   Evidence: PMID 19072164 Closed in the default model.

3198. Transport of Hexanoate (N-C6:0), Mitochondrial
   Hexanoate (N-C6:0) [mitochondria] -> Hexanoate (N-C6:0) [cytosol] Closed in the default model.

3199. Transport of Hexanoate (N-C6:0), Extracellular
   Hexanoate (N-C6:0) [cytosol] -> Hexanoate (N-C6:0) [extracellular] Closed in the default model.

3200. Transport of Hexanoate (N-C6:0), Peroxisome
   Hexanoate (N-C6:0) [peroxisome] -> Hexanoate (N-C6:0) [cytosol] Closed in the default model.

3201. Intracellular Transport of Pacald
   phenylacetaldehyde [cytosol] -> phenylacetaldehyde [mitochondria] Closed in the default model.

3202. Transport of Homocystine
   L-Homocystine [cytosol] <-> L-Homocystine [extracellular]

3203. 3-Methoxytyramine Secretion via Secretory Vesicle (ATP Driven)
   3 3-methoxytyramine [cytosol] + 2 ATP [cytosol] + 2 H2O [cytosol] -> 2 ADP [cytosol] + 2 H+ [cytosol] + 2 Pi [cytosol] + 3 3-methoxytyramine [extracellular]
   Evidence: PMID 21749716

3204. Homocysteine Transport, Extracellular
   homocysteine [extracellular] <-> homocysteine [cytosol]
   Evidence: PMID 21749716

3205. Proton Diffusion
   H+ [extracellular] -> H+ [cytosol]
   Evidence: PMID 21749716 Closed in the default model.

3206. Thiamine Monophosphate Transport (Passive - Red Blood Cell)
   thiamin-P [extracellular] -> thiamin-P [cytosol]
   Evidence: PMID 21749716 Closed in the default model.

3207. Core4 (Mucin O-Glycan) Export
   core 4 [Golgi apparatus] -> core 4 [extracellular]
   Evidence: PMID 25901891 Closed in the default model.

3208. Core5 (Mucin O-Glycan) Export
   core 5 [Golgi apparatus] -> core 5 [extracellular]
   Evidence: PMID 25901891 Closed in the default model.

3209. Core7 (Mucin O-Glycan) Export
   core 7 [Golgi apparatus] -> core 7 [extracellular]
   Evidence: PMID 25901891 Closed in the default model.

3210. Core8 (Mucin O-Glycan) Export
   core 8 [Golgi apparatus] -> core 8 [extracellular]
   Evidence: PMID 25901891 Closed in the default model.

3211. Dst_Antigen (Mucin O-Glycan) Export
   disialyl-T antigen [Golgi apparatus] -> disialyl-T antigen [extracellular]
   Evidence: PMID 25901891

3212. De-Fuc Form of Pa6 (W/O Peptide Linkage) Transport, Lysosome to Extracellular
   de-Fuc form of PA6 (wo peptide linkage) [extracellular] -> de-Fuc form of PA6 (wo peptide linkage) [cytosol]
   Evidence: PMID 25901891 Closed in the default model.

3213. Stn_Antigen (Mucin O-Glycan) Export
   sialyl-Tn antigen [Golgi apparatus] -> sialyl-Tn antigen [extracellular]
   Evidence: PMID 25901891

3214. Transport of F1Alpha, Lysosomal, EC 6.2.1.2
   F1alpha [extracellular] -> F1alpha [lysosome] Closed in the default model.

3215. Transport of F1Alpha, Golgi Apparatus
   F1alpha [extracellular] <-> F1alpha [Golgi apparatus]

3216. MAR08259
   F1alpha [Golgi apparatus] -> F1alpha [lysosome] Closed in the default model.

3217. Transport of gncore  1, Golgi Apparatus
   glcnac-alpha-1,4-core 1 [Golgi apparatus] -> glcnac-alpha-1,4-core 1 [cytosol] Closed in the default model.

3218. Extracellular Transport of gncore  1
   glcnac-alpha-1,4-core 1 [cytosol] -> glcnac-alpha-1,4-core 1 [extracellular] Closed in the default model.

3219. Transport of 3-(4-Hydroxyphenyl)Lactate, Mitochondrial
   4-hydroxyphenyllactate [cytosol] + H+ [cytosol] -> H+ [mitochondria] + 4-hydroxyphenyllactate [mitochondria] Closed in the default model.

3220. Transport of 3-Hydroxy-Isobutyrate, Mitochondrial
   3-hydroxyisobutyrate [mitochondria] -> 3-hydroxyisobutyrate [cytosol]

3221. Transport of 3-Hydroxy-2-Methylpropanoate, Diffusion, EC 3.1.1.4
   3-hydroxyisobutyrate [cytosol] <-> 3-hydroxyisobutyrate [extracellular]

3222. Transport of 3-Hydroxypropionate, Mitochondrial
   hydracrylate [cytosol] <-> hydracrylate [mitochondria]

3223. Transport of N-Acetyl-L-Glutamate, Mitochondrial, EC 6.2.1.2
   N-acetyl-L-glutamate [cytosol] -> N-acetyl-L-glutamate [mitochondria] Closed in the default model.

3224. Transport of L-Homoserine, Mitochondrial
   homoserine [mitochondria] -> homoserine [cytosol] Closed in the default model.

3225. Transport of Phosphatidyl Glycerol Phosphate, Mitochondrial, EC 6.2.1.2
   PGP-CL pool [mitochondria] -> PGP-CL pool [cytosol] Closed in the default model.

3226. Transport of O-Methylhippurate, Extracellular
   O-methylhippurate [cytosol] -> O-methylhippurate [extracellular]
   Evidence: PMID 4436409 Closed in the default model.

3227. Transport of Prostaglandin E2, Mitochondrial
   prostaglandin E2 [mitochondria] -> prostaglandin E2 [cytosol] Closed in the default model.

3228. Transport of 5Alpha-Cholest-7-En-3Beta-Ol, Endoplasmatic Reticulum
   lathosterol [cytosol] <-> lathosterol [endoplasmic reticulum]

3229. Transport of Phosphatidylglycerol, Endoplasmatic Reticulum
   PG-CL pool [mitochondria] <-> PG-CL pool [cytosol]

3230. Phosphatidylglycerol Transport, EC 3.1.3.18
   PG-CL pool [extracellular] <-> PG-CL pool [cytosol]
   Evidence: PMID 2164460, 6290284

3231. Phosphatidylglycerol Transport by ABCa3
   ATP [cytosol] + H2O [cytosol] + PG-CL pool [cytosol] -> ADP [cytosol] + H+ [cytosol] + Pi [cytosol] + PG-CL pool [extracellular]
   Genes: ABCA3

3232. Transport of Phosphorylase-Limit Dextrin
   glycogenin G4G4 [cytosol] -> glycogenin G4G4 [extracellular] Closed in the default model.

3233. Transport of 3Alpha, 7Alpha-Dihydroxy-5Beta-Cholestanate, Active Transport
   3alpha,7alpha-dihydroxy-5beta-cholestanate [cytosol] + ATP [cytosol] + H2O [cytosol] -> ADP [cytosol] + H+ [cytosol] + Pi [cytosol] + 3alpha,7alpha-dihydroxy-5beta-cholestanate [extracellular]
   Genes: ABCB11 or ABCC3 or ABCC11
   Evidence: PMID 19498215 Closed in the default model.

3234. Transport of 3Alpha, 7Alpha-Dihydroxy-5Beta-Cholestanate, Sodium Symport
   3alpha,7alpha-dihydroxy-5beta-cholestanate [cytosol] + Na+ [cytosol] <-> Na+ [extracellular] + 3alpha,7alpha-dihydroxy-5beta-cholestanate [extracellular]
   Genes: SLC10A1
   Evidence: PMID 19498215

3235. Transport of 3Alpha, 7Alpha, 12Alpha-Trihydroxy-5Beta-Cholestanoate, Active Transport
   3alpha,7alpha,12alpha-trihydroxy-5beta-cholestanate [cytosol] + ATP [cytosol] + H2O [cytosol] -> ADP [cytosol] + H+ [cytosol] + Pi [cytosol] + 3alpha,7alpha,12alpha-trihydroxy-5beta-cholestanate [extracellular]
   Genes: ABCB11 or ABCC3 or ABCC11
   Evidence: PMID 19498215 Closed in the default model.

3236. Transport of 3Alpha, 7Alpha, 12Alpha-Trihydroxy-5Beta-Cholestanoate, Sodium Symport
   3alpha,7alpha,12alpha-trihydroxy-5beta-cholestanate [cytosol] + Na+ [cytosol] <-> Na+ [extracellular] + 3alpha,7alpha,12alpha-trihydroxy-5beta-cholestanate [extracellular]
   Genes: SLC10A1
   Evidence: PMID 19498215

3237. Transport of 5Beta-Cholestane-3Alpha, 7Alpha, 26-Triol, Active Transport
   5beta-cholestane-3alpha,7alpha,26-triol [cytosol] + ATP [cytosol] + H2O [cytosol] -> ADP [cytosol] + H+ [cytosol] + Pi [cytosol] + 5beta-cholestane-3alpha,7alpha,26-triol [extracellular]
   Genes: ABCB11 or ABCC3 or ABCC11
   Evidence: PMID 19498215 Closed in the default model.

3238. Transport of 5Beta-Cholestane-3Alpha, 7Alpha, 26-Triol, Sodium Symport
   5beta-cholestane-3alpha,7alpha,26-triol [cytosol] + Na+ [cytosol] -> Na+ [extracellular] + 5beta-cholestane-3alpha,7alpha,26-triol [extracellular]
   Genes: SLC10A1
   Evidence: PMID 19498215 Closed in the default model.

3239. Transport of 7-Ketolithocholate, Active Transport
   ATP [cytosol] + H2O [cytosol] + 7-Ketolithocholate [cytosol] -> ADP [cytosol] + H+ [cytosol] + Pi [cytosol] + 7-Ketolithocholate [extracellular]
   Genes: ABCB11 or ABCC3 or ABCC11
   Evidence: PMID 19498215 Closed in the default model.

3240. Transport of 7-Ketolithocholate, Sodium Symport
   Na+ [cytosol] + 7-Ketolithocholate [cytosol] <-> Na+ [extracellular] + 7-Ketolithocholate [extracellular]
   Genes: SLC10A1
   Evidence: PMID 19498215

3241. Transport of Glycylleucine by the Apical Pept1 Amino Acid Transporters
   H+ [extracellular] + Glycylleucine [extracellular] -> H+ [cytosol] + Glycylleucine [cytosol]
   Genes: SLC15A1
   Evidence: PMID 7858848, 14965252, 14977407, 10330047

3242. Transport of Phenylpyruvate via Proton Symport
   H+ [extracellular] + phenylpyruvate [extracellular] <-> H+ [cytosol] + phenylpyruvate [cytosol]
   Genes: SLC16A7 or SLC16A3 or SLC16A1
   Evidence: PMID 4418160

3243. Transport of Phenylpyruvate via Proton Symport, Mitochondrial
   H+ [mitochondria] + phenylpyruvate [mitochondria] <-> H+ [cytosol] + phenylpyruvate [cytosol]
   Genes: MPC1 and MPC2
   Evidence: PMID 22883228, 25748677

3244. Transport 3-Methoxy-4-Hydroxymandelate, Extracellular
   vanillylmandelate [cytosol] -> vanillylmandelate [extracellular]
   Evidence: PMID 15317907

3245. Transport of Glyoxylate, Extracellular
   glyoxalate [cytosol] -> glyoxalate [extracellular]
   Evidence: PMID 17055076, 23966945

3246. 2-Methylbutyrylglycine Transport, Mitochondrial
   2-methylbutyrylglycine [mitochondria] -> 2-methylbutyrylglycine [cytosol] Closed in the default model.

3247. 3-Methyl-Crotonyl-Glycine Transport, Mitochondrial
   3-methylcrotonoylglycine [mitochondria] -> 3-methylcrotonoylglycine [cytosol] Closed in the default model.

3248. Isovalerylglycine Transport, Mitochondrial
   isovalerylglycine [mitochondria] -> isovalerylglycine [cytosol]

3249. Transport of N-Acetyl-Tyrosine into Cytosol
   N-Acetyl-Tyrosine [mitochondria] -> N-Acetyl-Tyrosine [cytosol]
   Evidence: PMID 7705801, 2507878, 11005799 Closed in the default model.

3250. Secretion of N-Acetyl-Tyrosine
   N-Acetyl-Tyrosine [cytosol] -> N-Acetyl-Tyrosine [extracellular]
   Evidence: PMID 7705801, 2507878, 11005799 Closed in the default model.

3251. Transport of Succinylacetone
   Succinylacetone [cytosol] -> Succinylacetone [extracellular]

3252. Transport of Acetyl-Vanilalanine
   N-Acetylvanilalanine [mitochondria] -> N-Acetylvanilalanine [cytosol] Closed in the default model.

3253. Secretion of Acetyl-Vanilalanine
   N-Acetylvanilalanine [cytosol] -> N-Acetylvanilalanine [extracellular] Closed in the default model.

3254. Secretion of Vanil-Lactate
   Vanil-Lactate [cytosol] -> Vanil-Lactate [extracellular] Closed in the default model.

3255. Transport of 2-Hydroxy-3-Methyl-Valerate
   2-Hydroxy-3-Methyl-Valerate [cytosol] -> 2-Hydroxy-3-Methyl-Valerate [extracellular] Closed in the default model.

3256. Transport of 2-Hydroxy-Isovalerate
   2-Hydroxy-Isovalerate [cytosol] <-> 2-Hydroxy-Isovalerate [extracellular]

3257. Transport of 2-Methyl-3-Hydroxy-Butyrate, Mitochondrial
   2-Methyl-3-Hydroxy-Butyrate [mitochondria] -> 2-Methyl-3-Hydroxy-Butyrate [cytosol] Closed in the default model.

3258. Transport of 2-Methyl-3-Hydroxy-Butyrate, Extracellular
   2-Methyl-3-Hydroxy-Butyrate [cytosol] -> 2-Methyl-3-Hydroxy-Butyrate [extracellular] Closed in the default model.

3259. Transport of 2-Methyl-3-Oxo-Valerate, Mitochondrial
   2-Methyl-3-Oxo-Valerate [mitochondria] -> 2-Methyl-3-Oxo-Valerate [cytosol]

3260. Transport of 2-Methyl-3-Hydroxy-Valerate
   2-Methyl-3-Hydroxy-Valerate [cytosol] -> 2-Methyl-3-Hydroxy-Valerate [extracellular]

3261. Transport of 3-Hydroxy-3-Methyl-Glutarate
   3-Hydroxy-3-Methyl-Glutarate [cytosol] -> 3-Hydroxy-3-Methyl-Glutarate [extracellular]

3262. Transport of 3-Methyl-Glutaconate, Mitochondrial
   3-Methyl-Glutaconate [mitochondria] -> 3-Methyl-Glutaconate [cytosol] Closed in the default model.

3263. Transport of 3-Methyl-Glutaconate, Extracellular
   3-Methyl-Glutaconate [cytosol] -> 3-Methyl-Glutaconate [extracellular] Closed in the default model.

3264. Transport of 3-Methyl-Glutarate
   3-Methyl-Glutarate [cytosol] -> 3-Methyl-Glutarate [extracellular] Closed in the default model.

3265. Transport of Propionyl-Glycine, Mitochondrial
   Propionyl-Glycine [mitochondria] -> Propionyl-Glycine [cytosol] Closed in the default model.

3266. Transport of Propionyl-Glycine, Extracellular
   Propionyl-Glycine [cytosol] -> Propionyl-Glycine [extracellular] Closed in the default model.

3267. Transport of Mevalonate-Lactone
   Mevalonate-Lactone [cytosol] -> Mevalonate-Lactone [extracellular]
   Evidence: PMID 11522061 Closed in the default model.

3268. Transport of Tiglylglycine, Mitochondrial
   Tiglyl Glycine [mitochondria] -> Tiglyl Glycine [cytosol] Closed in the default model.

3269. Transport of Tiglylglycine, Extracellular
   Tiglyl Glycine [cytosol] -> Tiglyl Glycine [extracellular] Closed in the default model.

3270. Transport of 3-Hydroxy-Glutarate, Mitochondrial
   3-Hydroxy-Glutarate [mitochondria] -> 3-Hydroxy-Glutarate [cytosol]
   Evidence: PMID 16573641, 18348873, 16111821

3271. Transport of 3-Hydroxy-Glutarate, Extracellular
   3-Hydroxy-Glutarate [cytosol] -> 3-Hydroxy-Glutarate [extracellular]
   Evidence: PMID 16573641, 18348873, 16111821 Closed in the default model.

3272. Transport of Glutaconate, Mitochondrial
   Glutaconate [mitochondria] -> Glutaconate [cytosol]
   Evidence: PMID 15922108 Closed in the default model.

3273. Transport of Glutaconate, Extracellular
   Glutaconate [cytosol] -> Glutaconate [extracellular]
   Evidence: PMID 15922108 Closed in the default model.

3274. Transport of 3-Hydroxy-Isovalerate, Mitochondrial
   3-Hydroxyisovaleric Acid [mitochondria] -> 3-Hydroxyisovaleric Acid [cytosol]
   Evidence: PMID 4684367, 7116632 Closed in the default model.

3275. Transport of 3-Hydroxy-Isovalerate, Extracellular
   3-Hydroxyisovaleric Acid [cytosol] -> 3-Hydroxyisovaleric Acid [extracellular]
   Evidence: PMID 4684367, 7116632 Closed in the default model.

3276. Transport of 3-Hydroxy-Adipate, Peroxisomal
   3-Hydroxy-Adipate [peroxisome] -> 3-Hydroxy-Adipate [cytosol]
   Evidence: PMID 2739576 Closed in the default model.

3277. Transport of 3-Hydroxy-Adipate, Extracellular
   3-Hydroxy-Adipate [cytosol] -> 3-Hydroxy-Adipate [extracellular]
   Evidence: PMID 2739576 Closed in the default model.

3278. Transportof 3-Hydroxy-Sebacic Acid, Peroxisomal
   3-Hydroxy-Sebacic Acid [peroxisome] -> 3-Hydroxy-Sebacic Acid [cytosol]
   Evidence: PMID 8295400, 14708889, 1444166 Closed in the default model.

3279. Transport of 3-Hydroxy-Sebacic Acid, Extracellular, EC 2.3.1.1
   3-Hydroxy-Sebacic Acid [cytosol] -> 3-Hydroxy-Sebacic Acid [extracellular]
   Evidence: PMID 8295400, 14708889, 1444166 Closed in the default model.

3280. Transport of 3-Hydoxy-Suberic Acid, Peroxisomal
   3-Hydoxy-Suberic Acid [peroxisome] -> 3-Hydoxy-Suberic Acid [cytosol]
   Evidence: PMID 2001377 Closed in the default model.

3281. Transport of 3-Hydoxy-Suberic Acid, Extracellular
   3-Hydoxy-Suberic Acid [cytosol] -> 3-Hydoxy-Suberic Acid [extracellular]
   Evidence: PMID 2001377 Closed in the default model.

3282. Transport of 5-Hydroxy-Hexanoate, Extracellular, EC 2.6.1.2
   5-Hydroxyhexanoic Acid [cytosol] -> 5-Hydroxyhexanoic Acid [extracellular]
   Evidence: PMID 8371066 Closed in the default model.

3283. Transport of 7-Hydroxy-Octanoate, Extracellular
   7-Hydroxy-Octanoate [cytosol] -> 7-Hydroxy-Octanoate [extracellular]
   Evidence: PMID 8799296, 2094705 Closed in the default model.

3284. Transport of Ethylmalonic Acid
   Ethylmalonic Acid [cytosol] -> Ethylmalonic Acid [extracellular]
   Evidence: PMID 500826, 8283379, 22133302, 8725270 Closed in the default model.

3285. Transport of Hexanoyl-Glycine
   Hexanoyl-Glycine [cytosol] -> Hexanoyl-Glycine [extracellular]
   Evidence: PMID 500826, 8283379, 22133302, 8725270 Closed in the default model.

3286. Transport of Methyl-Succinate
   Methyl-Succinate [cytosol] -> Methyl-Succinate [extracellular]
   Evidence: PMID 8799296, 2094705 Closed in the default model.

3287. Transport of Suberyl-Glycine
   Suberyl-Glycine [cytosol] -> Suberyl-Glycine [extracellular]
   Evidence: PMID 2775902, 947635 Closed in the default model.

3288. Transport of 4-Hydroxy-Butyrate, Mitochondrial
   4-Hydroxy-Butyrate [mitochondria] -> 4-Hydroxy-Butyrate [cytosol]
   Evidence: PMID 9553943, 3126356

3289. Transport of 4-Hydroxy-Butyrate, Extracellular
   4-Hydroxy-Butyrate [cytosol] -> 4-Hydroxy-Butyrate [extracellular]
   Evidence: PMID 9553943, 3126356

3290. 1-Alkyl 2-Acylglycerol 3-Phosphocholine Transport, EC 3.6.3.44, 3.6.3.1
   1-alkyl-2-lysoglycerol-3-phosphocholine [cytosol] + ATP [cytosol] + H2O [cytosol] -> 1-alkyl-2-lysoglycerol-3-phosphocholine [extracellular] + ADP [cytosol] + H+ [cytosol] + Pi [cytosol]
   Genes: ABCB4 or ATP8B1 or ATP8B2 or ABCA1 or ATP10A
   Evidence: PMID 9070263, 11355874, 25947375 Closed in the default model.

3291. Transport of 1-Alkyl 2-Acteylglycerol 3-Phosphocholine, EC 3.6.3.44, 3.6.3.1
   2-acetyl-1-alkyl-sn-glycero-3-phosphocholine [cytosol] + ATP [cytosol] + H2O [cytosol] -> 2-acetyl-1-alkyl-sn-glycero-3-phosphocholine [extracellular] + ADP [cytosol] + H+ [cytosol] + Pi [cytosol]
   Genes: ABCB4 or ATP8B1 or ATP8B2 or ABCA1 or ATP10A
   Evidence: PMID 9070263, 11355874, 25947375 Closed in the default model.

3292. Transport of Sphingomyeline
   SM pool [cytosol] -> SM pool [extracellular] Closed in the default model.

3293. Extracellular Transport of Digalactosylceramidesulfate, Active Transport, EC 3.6.3.44
   ATP [cytosol] + digalactosylceramidesulfate [cytosol] + H2O [cytosol] -> ADP [cytosol] + digalactosylceramidesulfate [extracellular] + H+ [cytosol] + Pi [cytosol]
   Genes: ABCB1 or ABCC1

3294. Extracellular Transport of Sphingomyeline, Active Transport, EC 3.6.3.44
   ATP [cytosol] + H2O [cytosol] + SM pool [cytosol] -> ADP [cytosol] + H+ [cytosol] + Pi [cytosol] + SM pool [extracellular]
   Genes: ABCB1 or ABCC1

3295. Transport of 2-Hydroxy-Glutarate, Extracellular
   2-Hydroxy-Glutarate [cytosol] -> 2-Hydroxy-Glutarate [extracellular]
   Evidence: PMID 16573641 Closed in the default model.

3296. Transport of Glutarate, Extracellular
   Glutarate [cytosol] -> Glutarate [extracellular] Closed in the default model.

3297. Transport of 7Z, 10Z-Hexadecadienoic Acid into Cytosol
   7Z,10Z-Hexadecadienoic Acid [mitochondria] + H+ [inner mitochondria] -> H+ [mitochondria] + 7Z,10Z-Hexadecadienoic Acid [cytosol]
   Genes: UCP1
   Evidence: PMID 20388489, 18628202, 11446442, 10428973 Closed in the default model.

3298. Transport of 7Z, 10Z-Hexadecadienoic Acid into Extracellular Space
   ATP [cytosol] + H2O [cytosol] + 7Z,10Z-Hexadecadienoic Acid [cytosol] -> ADP [cytosol] + H+ [cytosol] + Pi [cytosol] + 7Z,10Z-Hexadecadienoic Acid [extracellular]
   Evidence: PMID 24653705, 9831619, 5555776, 23104810 Closed in the default model.

3299. Transport of 7, 10, 13-Hexadecatrienoic Acid into Cytosol
   (Z,Z,Z)-7,10,13-Hexadecatrienoic Acid [mitochondria] + H+ [inner mitochondria] -> H+ [mitochondria] + (Z,Z,Z)-7,10,13-Hexadecatrienoic Acid [cytosol]
   Genes: UCP1
   Evidence: PMID 20388489, 18628202, 11446442, 10428973 Closed in the default model.

3300. Transport of 7, 10, 13-Hexadecatrienoic Acid into Extracellular Space
   ATP [cytosol] + H2O [cytosol] + (Z,Z,Z)-7,10,13-Hexadecatrienoic Acid [cytosol] -> ADP [cytosol] + H+ [cytosol] + Pi [cytosol] + (Z,Z,Z)-7,10,13-Hexadecatrienoic Acid [extracellular]
   Evidence: PMID 24653705, 9831619, 5555776, 23104810 Closed in the default model.

3301. Transport of Trans-Delta-2-Heptadecanoic Acid, Mitochondrial
   Trans-Delta-2-Heptadecanoic Acid [mitochondria] + H+ [inner mitochondria] -> H+ [mitochondria] + Trans-Delta-2-Heptadecanoic Acid [cytosol]
   Genes: UCP1
   Evidence: PMID 20388489, 18628202, 11446442, 10428973 Closed in the default model.

3302. Transport of Trans-Delta-2-Heptadecanoic Acid, Extracellular
   ATP [cytosol] + H2O [cytosol] + Trans-Delta-2-Heptadecanoic Acid [cytosol] -> ADP [cytosol] + H+ [cytosol] + Pi [cytosol] + Trans-Delta-2-Heptadecanoic Acid [extracellular]
   Evidence: PMID 24653705, 9831619, 5555776, 23104810 Closed in the default model.

3303. Transport of Trans, Cis, Cis-2, 11, 14-Eicosatrienoic Acid
   ATP [cytosol] + H2O [cytosol] + Trans,Cis,Cis-2,11,14-Eicosatrienoic Acid [cytosol] -> ADP [cytosol] + H+ [cytosol] + Pi [cytosol] + Trans,Cis,Cis-2,11,14-Eicosatrienoic Acid [extracellular] Closed in the default model.

3304. Transport of 5, 8, 11, 14, 17-Eicosapentenoic Acid, Mitochondrial
   5,8,11,14,17-Eicosapentenoic Acid [mitochondria] + H+ [inner mitochondria] -> H+ [mitochondria] + 5,8,11,14,17-Eicosapentenoic Acid [cytosol]
   Genes: UCP1
   Evidence: PMID 20388489, 18628202, 11446442, 10428973 Closed in the default model.

3305. Transport of 5, 8, 11, 14, 17-Eicosapentenoic Acid, Extracellular Space
   ATP [cytosol] + H2O [cytosol] + 5,8,11,14,17-Eicosapentenoic Acid [cytosol] -> ADP [cytosol] + H+ [cytosol] + Pi [cytosol] + 5,8,11,14,17-Eicosapentenoic Acid [extracellular]
   Evidence: PMID 24653705, 9831619, 5555776, 23104810 Closed in the default model.

3306. Transport of Androst-4-Ene-3, 17-Dione, Extracellular
   4-androstene-3,17-dione [cytosol] + ATP [cytosol] + H2O [cytosol] -> ADP [cytosol] + H+ [cytosol] + Pi [cytosol] + 4-androstene-3,17-dione [extracellular]
   Genes: ABCB1
   Evidence: PMID 15290871

3307. Transport of 5Alpha-Androstane-3Alpha, 17Beta-Diol, Extracellular
   5alpha-androstane-3alpha,17beta-diol [cytosol] + ATP [cytosol] + H2O [cytosol] -> ADP [cytosol] + H+ [cytosol] + Pi [cytosol] + 5alpha-androstane-3alpha,17beta-diol [extracellular]
   Genes: ABCB1
   Evidence: PMID 15290871

3308. Transport of 2-Hydroxyestradiol-17Beta, Extracellular
   2-hydroxyestradiol-17beta [cytosol] + ATP [cytosol] + H2O [cytosol] -> ADP [cytosol] + H+ [cytosol] + Pi [cytosol] + 2-hydroxyestradiol-17beta [extracellular]
   Genes: ABCB1
   Evidence: PMID 15290871

3309. Transport of 2-Methoxyestrone, Extracellular
   2-methoxyestrone [cytosol] + ATP [cytosol] + H2O [cytosol] -> ADP [cytosol] + H+ [cytosol] + Pi [cytosol] + 2-methoxyestrone [extracellular]
   Genes: ABCB1
   Evidence: PMID 15290871

3310. Transport of 2-Methoxyestradiol-17Beta, Extracellular
   2-methoxyestradiol-17beta [cytosol] + ATP [cytosol] + H2O [cytosol] -> ADP [cytosol] + H+ [cytosol] + Pi [cytosol] + 2-methoxyestradiol-17beta [extracellular]
   Genes: ABCB1
   Evidence: PMID 15290871

3311. Transport of 21-Hydroxyallopregnanolone, Extracellular
   21-hydroxyallopregnanolone [cytosol] + ATP [cytosol] + H2O [cytosol] -> ADP [cytosol] + H+ [cytosol] + Pi [cytosol] + 21-hydroxyallopregnanolone [extracellular]
   Genes: ABCB1
   Evidence: PMID 15290871

3312. Transport of 11-Deoxycortisol, Extracellular
   11-deoxycortisol [cytosol] + ATP [cytosol] + H2O [cytosol] -> ADP [cytosol] + H+ [cytosol] + Pi [cytosol] + 11-deoxycortisol [extracellular]
   Genes: ABCB1
   Evidence: PMID 15290871

3313. Transport of 11-Deoxycorticosterone, Extracellular
   11-deoxycorticosterone [cytosol] + ATP [cytosol] + H2O [cytosol] -> ADP [cytosol] + H+ [cytosol] + Pi [cytosol] + 11-deoxycorticosterone [extracellular]
   Genes: ABCB1
   Evidence: PMID 15290871

3314. Transport of Pregnenolone, Extracellular
   ATP [cytosol] + H2O [cytosol] + pregnenolone [cytosol] -> ADP [cytosol] + H+ [cytosol] + Pi [cytosol] + pregnenolone [extracellular]
   Genes: ABCB1
   Evidence: PMID 15290871

3315. Transport of Allopregnanolone, Extracellular
   allopregnanolone [cytosol] + ATP [cytosol] + H2O [cytosol] -> ADP [cytosol] + H+ [cytosol] + Pi [cytosol] + allopregnanolone [extracellular]
   Genes: ABCB1
   Evidence: PMID 15290871

3316. Transport of 17Alpha-Hydroxyprogesterone, Extracellular
   17alpha-hydroxyprogesterone [cytosol] + ATP [cytosol] + H2O [cytosol] -> ADP [cytosol] + H+ [cytosol] + Pi [cytosol] + 17alpha-hydroxyprogesterone [extracellular]
   Genes: ABCB1
   Evidence: PMID 15290871

3317. Transport of 17Alpha-Hydroxypregnenolone, Extracellular
   17alpha-hydroxypregnenolone [cytosol] + ATP [cytosol] + H2O [cytosol] -> ADP [cytosol] + H+ [cytosol] + Pi [cytosol] + 17alpha-hydroxypregnenolone [extracellular]
   Genes: ABCB1
   Evidence: PMID 15290871

3318. Transport of 5Alpha-Pregnane-3, 20-Dione, Extracellular
   5alpha-pregnane-3,20-dione [cytosol] + ATP [cytosol] + H2O [cytosol] -> ADP [cytosol] + H+ [cytosol] + Pi [cytosol] + 5alpha-pregnane-3,20-dione [extracellular]
   Genes: ABCB1
   Evidence: PMID 15290871

3319. Transport of Pregnenolone Sulfate, Extracellular
   ATP [cytosol] + H2O [cytosol] + pregnenolone sulfate [cytosol] -> ADP [cytosol] + H+ [cytosol] + Pi [cytosol] + pregnenolone sulfate [extracellular]
   Genes: ABCB1
   Evidence: PMID 15290871

3320. Transport of 17Alpha-Hydroxypregnenolone Sulfate, Extracellular
   17alpha-hydroxypregnenolone sulfate [cytosol] + ATP [cytosol] + H2O [cytosol] -> ADP [cytosol] + H+ [cytosol] + Pi [cytosol] + 17alpha-hydroxypregnenolone sulfate [extracellular]
   Genes: ABCB1
   Evidence: PMID 15290871

3321. Transport (ATP-Dependent) into Extracellular Space, EC 3.6.3.44
   4-hydroxy-2-nonenal [cytosol] + ATP [cytosol] + H2O [cytosol] -> ADP [cytosol] + H+ [cytosol] + Pi [cytosol] + 4-hydroxy-2-nonenal [extracellular]
   Genes: ABCC1
   Evidence: PMID 17121932

3322. Transport by Glut-5 Transporter into Extracellular Space
   D-glucarate [extracellular] -> D-glucarate [cytosol]
   Genes: SLC2A5
   Evidence: PMID 23084044 Closed in the default model.

3323. 2-Hydroxyphenylacetate Proton Symport, Cytosol, EC 3.6.3.44
   2-hydroxyphenylacetate [cytosol] + H+ [cytosol] <-> H+ [extracellular] + 2-hydroxyphenylacetate [extracellular]
   Genes: SLC16A1
   Evidence: PMID 15686408

3324. N (8)-Acetylspermidinium Transport, Cytosol
   N8-acetylspermidine [cytosol] <-> N8-acetylspermidine [extracellular]
   Genes: SLC22A1
   Evidence: PMID 23851697

3325. Facilitated Diffusion Through Uniport Oct2 into Extracellular Space
   N-methylsalsolinol [cytosol] -> N-methylsalsolinol [extracellular]
   Genes: SLC22A2
   Evidence: PMID 17460754 Closed in the default model.

3326. Facilitated Diffusion Through Uniport Oct2 into Extracellular Space, EC 3.6.3.44
   salsolinol [cytosol] <-> salsolinol [extracellular]
   Genes: SLC22A2
   Evidence: PMID 17460754

3327. Transport by Monocarboxylate Transporter-2 into Extracellular Space
   H+ [extracellular] + 2-oxobutyrate [extracellular] <-> 2-oxobutyrate [cytosol] + H+ [cytosol]
   Genes: SLC16A7
   Evidence: PMID 9786900, 17502341

3328. MAR05348
   2-oxobutyrate [cytosol] + H+ [cytosol] -> 2-oxobutyrate [mitochondria] + H+ [mitochondria]
   Genes: SLC16A8 or SLC16A6 or SLC16A7 or SLC16A3 or SLC16A1 or SLC16A4 or SLC16A5
   Evidence: PMID 12107270, 12739169, 12829793, 17245649, 18375207, 8476015, 8557697, 9786900 Closed in the default model.

3329. MAR05349
   2-oxobutyrate [mitochondria] + H+ [inner mitochondria] -> 2-oxobutyrate [cytosol] + H+ [mitochondria]
   Genes: SLC16A8 or SLC16A6 or SLC16A7 or SLC16A3 or SLC16A1 or SLC16A4 or SLC16A5
   Evidence: PMID 17603022, 6240978, 7876265 Closed in the default model.

3330. Transport by ABCg2 into Extracellular Space, EC 3.6.3.44
   ATP [cytosol] + H2O [cytosol] + protoporphyrin [cytosol] -> ADP [cytosol] + H+ [cytosol] + Pi [cytosol] + protoporphyrin [extracellular]
   Genes: ABCG2
   Evidence: PMID 20705604

3331. Tyraminium Proton Symport, Cytosol, EC 3.6.3.44
   H+ [cytosol] + tyramine [cytosol] <-> H+ [extracellular] + tyramine [extracellular]
   Genes: SLC29A4
   Evidence: PMID 16099839

3332. Tryptaminium Transport, Cytosol
   H+ [cytosol] + tryptamine [cytosol] -> H+ [extracellular] + tryptamine [extracellular]
   Genes: SLC29A4
   Evidence: PMID 16099839, 22396231 Closed in the default model.

3333. Transport by Pmat Transporter into Extracellular Space, EC 3.6.3.44
   H+ [cytosol] + N-methylsalsolinol [cytosol] -> H+ [extracellular] + N-methylsalsolinol [extracellular]
   Genes: SLC29A4
   Evidence: PMID 26376205 Closed in the default model.

3334. Transport in via Sodium Symport into Extracellular Space
   Na+ [extracellular] + selenomethionine [extracellular] -> Na+ [cytosol] + selenomethionine [cytosol]
   Genes: (CLTRN and SLC6A19) or (ACE2 and SLC6A19) or SLC38A1 or SLC38A2 or SLC22A5 or SLC6A14
   Evidence: PMID 2723818 Closed in the default model.

3335. Assumed Passive Diffusion into Extracellular Space
   selenomethionine [extracellular] <-> selenomethionine [cytosol]

3336. Transport (ATP-Dependent) into Extracellular Space
   5(S)-HEPE [cytosol] + ATP [cytosol] + H2O [cytosol] -> ADP [cytosol] + H+ [cytosol] + Pi [cytosol] + 5(S)-HEPE [extracellular]
   Genes: ABCC1 or ABCC4
   Evidence: PMID 18353444, 23945567

3337. Transport (ATP-Dependent) into Extracellular Space, EC 3.6.3.44
   5,15-DiHETE [cytosol] + ATP [cytosol] + H2O [cytosol] -> ADP [cytosol] + H+ [cytosol] + Pi [cytosol] + 5,15-DiHETE [extracellular]
   Genes: ABCC1 or ABCC4
   Evidence: PMID 18353444, 23945567

3338. Transport (ATP-Dependent) into Extracellular Space
   15-deoxy-prostaglandin J2 [cytosol] + ATP [cytosol] + H2O [cytosol] -> ADP [cytosol] + H+ [cytosol] + Pi [cytosol] + 15-deoxy-prostaglandin J2 [extracellular]
   Genes: ABCC1 or ABCC4
   Evidence: PMID 12835412, 18353444 Closed in the default model.

3339. Transport (ATP-Dependent) into Extracellular Space, EC 3.6.3.44
   11-dehydro-thromboxane B2 [cytosol] + ATP [cytosol] + H2O [cytosol] -> ADP [cytosol] + H+ [cytosol] + Pi [cytosol] + 11-dehydro-thromboxane B2 [extracellular]
   Genes: ABCC1 or ABCC4
   Evidence: PMID 12835412, 18353444

3340. Transport by Ent1/Ent2 into Extracellular Space
   quinonoid dihydrobiopterin [extracellular] <-> quinonoid dihydrobiopterin [cytosol]
   Genes: SLC29A1 or SLC29A2
   Evidence: PMID 20956085

3341. Export Mediated by ATP Binding Cassette (ABC) Transporters, EC 3.6.3.44
   ATP [cytosol] + H2O [cytosol] + sphingosine-1-phosphate [cytosol] -> ADP [cytosol] + H+ [cytosol] + Pi [cytosol] + sphingosine-1-phosphate [extracellular]
   Genes: ABCC1 or ABCA1

3342. Tyraminium Transport, Cytosol, EC 3.6.3.44
   tyramine [cytosol] -> tyramine [extracellular]
   Genes: SLC22A2 or SLC22A3 or SLC22A1
   Evidence: PMID 16722235 Closed in the default model.

3343. Facilitated Diffusion Through Uniport Octs Transporters into Extracellular Space
   1,3-diaminopropane [cytosol] <-> 1,3-diaminopropane [extracellular]
   Genes: SLC22A2 or SLC22A3 or SLC22A1
   Evidence: PMID 23458604, 21128598

3344. (3, 4-Dihydroxyphenyl)Acetate (Dopac) Transport, Cytosol
   3,4-dihydroxyphenylacetate [cytosol] <-> 3,4-dihydroxyphenylacetate [extracellular]
   Genes: SLC22A8 or SLC22A6
   Evidence: PMID 14737013

3345. 3, 4-Dihydroxymandelate Transport, Cytosol
   3,4-dihydroxymandelate [cytosol] <-> 3,4-dihydroxymandelate [extracellular]
   Genes: SLC22A8 or SLC22A6
   Evidence: PMID 14737013

3346. 5-Methoxytryptophol Transport, Cytosol
   5-methoxytryptophol [cytosol] <-> 5-methoxytryptophol [extracellular]
   Genes: SLC22A8 or SLC22A6
   Evidence: PMID 14737013

3347. Transport of Isobutyrylglycine into Cytosol
   isobutyrylglycine [mitochondria] -> isobutyrylglycine [cytosol]
   Evidence: PMID 20836999 Closed in the default model.

3348. Transport of Isobutyrylglycine into Extracellular Space, EC 3.1.2.2
   isobutyrylglycine [cytosol] -> isobutyrylglycine [extracellular]
   Evidence: PMID 20836999 Closed in the default model.

3349. Transport of N-Acetyl-L-Cysteine into Cytosol
   N-acetyl-L-cysteine [mitochondria] <-> N-acetyl-L-cysteine [cytosol]

3350. Transport of N-Acetyl-L-Cysteine into Extracellular Space
   N-acetyl-L-cysteine [cytosol] <-> N-acetyl-L-cysteine [extracellular]

3351. Transport of Trans-4-Coumarate, Mitochondrial
   4-coumarate [mitochondria] -> 4-coumarate [cytosol] Closed in the default model.

3352. Transport of 4-Hydroxybenzoate, Extracellular Space
   4-hydroxybenzoate [cytosol] -> 4-hydroxybenzoate [extracellular]

3353. Transport of Succinic Semialdehyde, Mitochondrial
   succinate semialdehyde [mitochondria] -> succinate semialdehyde [cytosol] Closed in the default model.

3354. Transport of Succinic Semialdehyde, Extracellular Space, EC 3.1.2.2
   succinate semialdehyde [cytosol] -> succinate semialdehyde [extracellular] Closed in the default model.

3355. Transport of 15(R)-HEPE, Endoplasmatic Reticulum, Active Transport
   15(R)-HEPE [endoplasmic reticulum] + ATP [endoplasmic reticulum] + H2O [endoplasmic reticulum] -> 15(R)-HEPE [cytosol] + ADP [endoplasmic reticulum] + H+ [endoplasmic reticulum] + Pi [endoplasmic reticulum]
   Evidence: PMID 24653705, 9831619, 5555776, 23104810 Closed in the default model.

3356. Transport of 15(R)-HEPE, Extracellular Space, Active Transport, EC 3.1.2.2
   15(R)-HEPE [cytosol] + ATP [cytosol] + H2O [cytosol] -> ADP [cytosol] + H+ [cytosol] + Pi [cytosol] + 15(R)-HEPE [extracellular]
   Evidence: PMID 24653705, 9831619, 5555776, 23104810

3357. Transport of Succinic Semialdehyde, Mitochondrial
   ecgonine-methyl ester [endoplasmic reticulum] <-> ecgonine-methyl ester [cytosol]

3358. Transport of Succinic Semialdehyde, Extracellular Space
   ecgonine-methyl ester [cytosol] <-> ecgonine-methyl ester [extracellular]

3359. Transport of 12 Hydroxy Arachidonic Acid, Endoplasmatic Reticulum, Active Transport
   12-hydroxy-arachidonate [endoplasmic reticulum] + ATP [endoplasmic reticulum] + H2O [endoplasmic reticulum] -> ADP [endoplasmic reticulum] + H+ [endoplasmic reticulum] + Pi [endoplasmic reticulum] + 12-hydroxy-arachidonate [cytosol]
   Evidence: PMID 9831619, 5555776, 23104810

3360. Transport of 12 Hydroxy Arachidonic Acid, Extracellular Space, Active Transport
   ATP [cytosol] + H2O [cytosol] + 12-hydroxy-arachidonate [cytosol] -> ADP [cytosol] + H+ [cytosol] + Pi [cytosol] + 12-hydroxy-arachidonate [extracellular]
   Evidence: PMID 9831619, 5555776, 23104810

3361. Transport of 18 Hydroxy Arachidonic Acid, Endoplasmatic Reticulum, Active Transport
   18-hydroxy-arachidonate [endoplasmic reticulum] + ATP [endoplasmic reticulum] + H2O [endoplasmic reticulum] -> ADP [endoplasmic reticulum] + H+ [endoplasmic reticulum] + Pi [endoplasmic reticulum] + 18-hydroxy-arachidonate [cytosol]
   Evidence: PMID 9831619, 5555776, 23104810

3362. Transport of 18 Hydroxy Arachidonic Acid, Extracellular Space, Active Transport
   ATP [cytosol] + H2O [cytosol] + 18-hydroxy-arachidonate [cytosol] -> ADP [cytosol] + H+ [cytosol] + Pi [cytosol] + 18-hydroxy-arachidonate [extracellular]
   Evidence: PMID 9831619, 5555776, 23104810

3363. Transport of Squalene, Endoplasmatic Reticulum, within Chylomicron
   squalene [endoplasmic reticulum] -> squalene [cytosol]
   Evidence: PMID 10998465 Closed in the default model.

3364. Transport of Squalene, Extracellular Space, within Chylomicron
   squalene [cytosol] -> squalene [extracellular]
   Evidence: PMID 10998465

3365. Transport of 5-Guanidino-2-Oxopentanoic Acid, Peroxisomal
   5-guanidino-2-oxopentanoate [peroxisome] <-> 5-guanidino-2-oxopentanoate [cytosol]

3366. Transport of 5-Guanidino-2-Oxopentanoic Acid, Extracellular
   5-guanidino-2-oxopentanoate [cytosol] <-> 5-guanidino-2-oxopentanoate [extracellular]

Subsystem: Transport reactions